Starch and sucrose metabolism in Leuconostoc pseudomesenteroides PS12
Subsystem of EMBL GEMs Leuconostoc pseudomesenteroides PS12, a genome-scale metabolic model of Leuconostoc pseudomesenteroides PS12. It holds 3 reactions and 4 genes.
The model file names no subsystems; reactions are grouped by the subsystem or pathway that their identifiers have in BiGG, VMH, KEGG or MetaCyc, so a group may be only a fragment of its pathway.

reaction | equation | compartment | EC | gene rule | PMID
BGLK: Beta-glucoside kinase | ATP + H2O + Cellobiose -> ADP + D-Glucose 6-phosphate + D-Glucose + H+ | cytosol | - | WP_004910461.1 | -
MALT: Alpha glucosidase | H2O + Maltose -> 2 D-Glucose | cytosol | 3.2.1.20 | WP_004910013.1 or WP_004910022.1 | -
MPL: Maltose phosphorylase | Maltose + Phosphate -> D-Glucose + Beta D Glucose 1 phosphate | cytosol | 2.4.1.8 | WP_004910000.1 | -